One subsystem of Marino_base (Unsaif/metabolic_modelling_advancements), a genome-scale metabolic model of an organism or community that the file does not name: 4 reactions and 8 genes.
The model file names no subsystems; reactions are grouped by the subsystem or pathway that their identifiers have in BiGG, VMH, KEGG or MetaCyc, so a group may be only a fragment of its pathway.

- ATP + L-Glutamate + Ammonium -> ADP + L-Glutamine + H+ + Phosphate in the cytosol. Glutamine synthetase (EC 6.3.1.2), encoded by WP_014575989.1 or WP_014576422.1 or WP_014578366.1.
- L-Glutamine + H2O -> L-Glutamate + Ammonium in the cytosol. Glutaminase (EC 6.3.5.5), encoded by WP_014578542.1 or WP_041645238.1.
- L-Glutamate + H2O + NAD+ -> 2-Oxoglutarate + H+ + NADH + Ammonium in the cytosol. Glutamate dehydrogenase  NAD (EC 1.4.1.4), encoded by WP_014577586.1.
- 2-Oxoglutarate + L-Glutamine + H+ + NADPH -> 2 L-Glutamate + NADP+ in the cytosol. Glutamate synthase (NADPH) (EC 1.4.1.13), encoded by WP_008170781.1 and WP_014576034.1.

Genes: WP_014575989.1, WP_014576422.1, WP_014578366.1, WP_014577586.1, WP_014578542.1, WP_041645238.1, WP_008170781.1, WP_014576034.1

Subsystem: Glutamate metabolism